Two-component system - Methylobacterium sp. DM1
KEGG pathway metd02020
Organism: Methylobacterium sp. DM1 (Prokaryotes > Bacteria > Alphaproteobacteria > Methylobacterium)
The steps and any description are KEGG's general ones. This genome's genes are matched to them by orthology.
Class: Environmental Information Processing > Signal transduction

Two-component signal transduction systems enable bacteria to sense, respond, and adapt to changes in their environment or in their intracellular state. Each two-component system consists of a sensor protein-histidine kinase (HK) and a response regulator (RR). In the prototypical two-component pathway, the sensor HK phosphorylates its own conserved His residue in response to a signal(s) in the environment. Subsequently, the phosphoryl group of HK is transferred onto a specific Asp residue on the RR. The activated RR can then effect changes in cellular physiology, often by regulating gene expression. Two-component pathways thus often enable cells to sense and respond to stimuli by inducing changes in transcription.

## Interactions and regulation (reference wiring, genes placed by orthology)
* Key: -> activation, -| inhibition, => induced expression, =| repressed expression, --- binding, -+- dissociation, ..> indirect effect, -/- lost interaction, ... state change.
* Orthophosphate is linked to C0214_15100 [phoR] (relation type not given)
* C0214_15100 [phoR] -> phoB (phosphorylation)
* C0214_23795 [narL] => C0214_19260 [narG]; narH; narJ; narI
* Potassium cation is linked to C0214_14510 [envZ] (relation type not given)
* C0214_14510 [envZ] -> C0214_14505 [ompR] (phosphorylation)
* C0214_19230 [barA] -> C0214_21220 [uvrY] (phosphorylation)
* L-Noradrenaline/L-Adrenaline -> C0214_09060 [qseC]
* C0214_09060 [qseC] -> C0214_09065 [qseB] (phosphorylation)
* C0214_09065 [qseB] => C0214_08910 [fliC] group (C0214_08910 [fliC], C0214_02845 [fliC], C0214_05345 [fliC], C0214_19135 [fliC], C0214_08895 [fliC]); motA/C0214_26420 [motA]
* Potassium cation -> C0214_00840 [kdpD]
* C0214_00840 [kdpD] -> C0214_00845 [kdpE] (phosphorylation)
* C0214_00845 [kdpE] => C0214_00820 [kdpA]; kdpB; C0214_00835 [kdpC]
* C0214_01490 [glnD] -> C0214_13310 [glnB]
* C0214_13310 [glnB] -> C0214_15720 [glnL]
* C0214_15720 [glnL] -> ntrC (phosphorylation)
* ntrC => glnA/C0214_13320 [glnA]
* Nitrogen is linked to C0214_15720 [glnL] and C0214_15735 [ntrY] (relation type not given)
* C0214_15735 [ntrY] -> C0214_15740 [ntrX] (phosphorylation)
* Succinate/(S)-Malate/L-Aspartate is linked to C0214_05405 [dctB]/C0214_16910 [dctB] (relation type not given)
* C0214_05405 [dctB]/C0214_16910 [dctB] -> C0214_05400 [dctD]/C0214_16915 [dctD] (phosphorylation)
* C0214_05400 [dctD]/C0214_16915 [dctD] => C0214_13045 [dctA]/C0214_16905 [dctA]
* L-Noradrenaline/L-Adrenaline is linked to C0214_09060 [qseC] (relation type not given)
* C0214_05280 [chvG] -> C0214_05285 [chvI] (phosphorylation)
* the complex of C0214_15810 [cheA]/C0214_10185 [cheA] + C0214_17465 [mcp] group (C0214_17465 [mcp], C0214_23175 [mcp], C0214_13355 [mcp], C0214_04860 [mcp], C0214_22355 [mcp], C0214_05440 [mcp], C0214_24810 [mcp], C0214_26575 [mcp], C0214_24910 [mcp], C0214_03205 [mcp], C0214_11850 [mcp], C0214_03410 [mcp], C0214_12860 [mcp]) + C0214_10180 [cheW]/C0214_15790 [cheW]/C0214_15800 [cheW] -> C0214_10175 [cheY] group (C0214_10175 [cheY], C0214_01825 [cheY], C0214_16455 [cheY], C0214_04060 [cheY]); C0214_10170 [cheB] group (C0214_10170 [cheB], C0214_15815 [cheB], C0214_17035 [cheB], C0214_07385 [cheB], C0214_19330 [cheBR], C0214_07390 [cheBR]) (phosphorylation)
* C0214_10170 [cheB] group -| C0214_17465 [mcp] group (demethylation)
* C0214_10165 [cheR] group (C0214_10165 [cheR], C0214_15795 [cheR], C0214_19330 [cheBR], C0214_07390 [cheBR]) -> C0214_17465 [mcp] group (methylation)
* C0214_03055 [divJ] -> C0214_04170 [pleD]; C0214_04165 [divK]/C0214_23145 [divK] (phosphorylation)
* C0214_04165 [divK]/C0214_23145 [divK] -> C0214_03875 [pleC]/C0214_01940 [pleC]
* C0214_04165 [divK]/C0214_23145 [divK] -| C0214_14660 [cckA]/C0214_07560 [cckA] (indirect effect)
* C0214_14660 [cckA]/C0214_07560 [cckA] -> C0214_10190 [chpT] (phosphorylation)
* C0214_10190 [chpT] -| C0214_18090 [cpdR]/C0214_15920 [cpdR] (phosphorylation)
* C0214_10190 [chpT] -> C0214_03435 [ctrA] (phosphorylation)
* C0214_03875 [pleC]/C0214_01940 [pleC] -> C0214_04170 [pleD] (phosphorylation)
* C0214_04170 [pleD] is linked to 3',5'-Cyclic diGMP (relation type not given)
* Oxygen is linked to C0214_19215 [fixL] (relation type not given)
* C0214_19215 [fixL] -> fixJ (phosphorylation)
* fixJ => C0214_19200 [fixK]
* C0214_19225 [rpfG] ..> rpoN
* C0214_02435 [regB] -> C0214_02440 [regA] (phosphorylation)
* C0214_02440 [regA] => C0214_15340 [pufM] group (C0214_15340 [pufM], C0214_15335 [pufL], C0214_15330 [pufA], C0214_15325 [pufB]); puhA; C0214_03940 [CYC]/C0214_01510 [CYC]/C0214_15835 [CYC]; petA; C0214_14365 [fbcH]; C0214_14370 [CYC1]/C0214_14365 [fbcH]; C0214_09125 [cydA] group (C0214_09125 [cydA], C0214_07535 [cydA], C0214_05745 [cydA], C0214_11265 [cydA]); cydB; C0214_07545 [cydX]

## Genes
* C0214_15100: two-component sensor histidine kinase [K07636; EC 2.7.13.3]
* phoB (C0214_25845): phosphate regulon transcriptional regulatory protein PhoB [K07657]
* C0214_25820: phosphate ABC transporter substrate-binding protein PstS [K02040]
* C0214_09980: acid phosphatase [K09474; EC 3.1.3.2]
* C0214_14510: two-component sensor histidine kinase [K07638; EC 2.7.13.3]
* C0214_14505: DNA-binding response regulator [K07659]
* C0214_25730: serine peptidase [K04771; EC 3.4.21.107]
* C0214_19040: serine peptidase [K04771; EC 3.4.21.107]
* C0214_14930: serine protease [K04771; EC 3.4.21.107]
* C0214_21480: efflux RND transporter periplasmic adaptor subunit [K07799]
* C0214_14245: multidrug transporter subunit MdtA [K07799]
* C0214_14250: multidrug transporter subunit MdtC [K07788]
* C0214_14255: nodulation protein [K07789]
* C0214_06430: RND transporter [K07810]
* C0214_06235: efflux RND transporter periplasmic adaptor subunit [K07798]
* C0214_06830: CusA/CzcA family heavy metal efflux RND transporter [K07787]
* C0214_06230: CusA/CzcA family heavy metal efflux RND transporter [K07787]
* C0214_09060: two-component sensor histidine kinase [K07645; EC 2.7.13.3]
* C0214_09065: DNA-binding response regulator [K07666]
* C0214_08910: flagellin [K02406]
* C0214_02845: hypothetical protein [K02406]
* C0214_05345: flagellar protein [K02406]
* C0214_19135: flagellar protein [K02406]
* C0214_08895: hypothetical protein [K02406]
* C0214_26420: flagellar motor protein PomA [K02556]
* motA (C0214_02675): flagellar motor stator protein MotA [K02556]
* C0214_00840: two-component sensor histidine kinase [K07646; EC 2.7.13.3]
* C0214_00845: DNA-binding response regulator [K07667]
* C0214_00820: potassium-transporting ATPase subunit KdpA [K01546]
* kdpB (C0214_00830): K(+)-transporting ATPase subunit B [K01547; EC 7.2.2.6]
* C0214_00835: potassium-transporting ATPase subunit C [K01548]
* C0214_05665: hypothetical protein [K07793]
* C0214_07195: hypothetical protein [K07793]
* C0214_07280: tricarboxylate transporter [K07793]
* C0214_07200: tripartite tricarboxylate transporter TctB family protein [K07794]
* C0214_07285: small permease of tripartite tricarboxylate transporter [K07794]
* C0214_05670: tripartite tricarboxylate transporter TctB family protein [K07794]
* C0214_07290: tricarboxylate transporter [K07795]
* C0214_05660: hypothetical protein [K07795]
* C0214_09805: heme A synthase [K02259; EC 1.17.99.9]
* C0214_00005: chromosomal replication initiator protein DnaA [K02313]
* C0214_05280: histidine kinase [K14980; EC 2.7.13.3]
* C0214_05285: DNA-binding response regulator [K14981]
* C0214_03520: peptidase M15 [K08641; EC 3.4.13.22]
* C0214_10920: hypothetical protein [K01646]
* C0214_12130: CoA ester lyase [K01644; EC 4.1.3.34]
* C0214_12990: aldolase [K01644; EC 4.1.3.34]
* C0214_10535: triphosphoribosyl-dephospho-CoA synthase [K05966; EC 2.4.2.52]
* C0214_23795: LuxR family transcriptional regulator [K07684]
* C0214_19260: nitrate reductase subunit alpha [K00370; EC 1.7.5.1, 1.7.99.-]
* narH (C0214_19265): nitrate reductase subunit beta [K00371; EC 1.7.5.1, 1.7.99.-]
* narI (C0214_19275): respiratory nitrate reductase subunit gamma [K00374; EC 1.7.5.1, 1.7.99.-]
* narJ (C0214_19270): nitrate reductase molybdenum cofactor assembly chaperone [K00373]
* C0214_24540: ATPase [K07675; EC 2.7.13.3]
* C0214_09295: histidine kinase [K07675; EC 2.7.13.3]
* C0214_21225: sensor histidine kinase [K07675; EC 2.7.13.3]
* C0214_19230: hybrid sensor histidine kinase/response regulator [K07678; EC 2.7.13.3]
* C0214_21220: DNA-binding response regulator [K07689]
* C0214_08380: class C beta-lactamase [K01467; EC 3.5.2.6]
* C0214_16525: fatty acid desaturase [K10255; EC 1.14.19.23, 1.14.19.45]
* C0214_14485: Flp family type IVb pilin [K02651]
* C0214_14035: Flp family type IVb pilin [K02651]
* cpaB (C0214_14045): Flp pilus assembly protein CpaB [K02279]
* C0214_14050: secretin [K02280]
* C0214_14060: CtpF protein [K02282]
* C0214_14065: protein kinase [K02283; EC 7.4.2.8]
* C0214_14070: pilus assembly protein [K12510]
* C0214_14075: type II secretion system protein [K12511]
* C0214_01490: [protein-PII] uridylyltransferase [K00990; EC 2.7.7.59]
* C0214_13310: P-II family nitrogen regulator [K04751]
* C0214_15720: two-component sensor histidine kinase [K07708; EC 2.7.13.3]
* ntrC (C0214_15725): nitrogen regulation protein NR(I) [K07712]
* C0214_13320: glutamine synthetase [K01915; EC 6.3.1.2]
* glnA (C0214_13325): type I glutamate--ammonia ligase [K01915; EC 6.3.1.2]
* C0214_15735: PAS domain-containing sensor histidine kinase [K13598; EC 2.7.13.3]
* C0214_15740: sigma-54-dependent Fis family transcriptional regulator [K13599]
* C0214_13170: Short chain fatty acid transporter [K02106]
* C0214_18985: acetyl-CoA C-acetyltransferase [K00626; EC 2.3.1.9]
* C0214_17950: acetyl-CoA C-acetyltransferase [K00626; EC 2.3.1.9]
* C0214_05405: ATPase [K10125; EC 2.7.13.3]
* C0214_16910: sensor histidine kinase [K10125; EC 2.7.13.3]
* C0214_05400: Fis family transcriptional regulator [K10126]
* C0214_16915: Fis family transcriptional regulator [K10126]
* C0214_13045: dicarboxylate/amino acid:cation symporter [K11103]
* C0214_16905: C4-dicarboxylate transporter DctA [K11103]
* rpoN (C0214_14155): RNA polymerase sigma-54 factor [K03092]
* C0214_10165: chemotaxis protein CheR [K00575; EC 2.1.1.80]
* C0214_15795: protein-glutamate methyltransferase [K00575; EC 2.1.1.80]
* C0214_19330: chemotaxis protein [K13924; EC 2.1.1.80, 3.1.1.61]
* C0214_07390: methyltransferase [K13924; EC 2.1.1.80, 3.1.1.61]
* C0214_17465: methyl-accepting chemotaxis protein [K03406]
* C0214_23175: methyl-accepting chemotaxis protein [K03406]
* C0214_13355: histidine kinase [K03406]
* C0214_04860: histidine kinase [K03406]
* C0214_22355: methyl-accepting chemotaxis protein [K03406]
* C0214_05440: chemotaxis protein [K03406]
* C0214_24810: histidine kinase [K03406]
* C0214_26575: methyl-accepting chemotaxis protein [K03406]
* C0214_24910: chemotaxis protein [K03406]
* C0214_03205: histidine kinase [K03406]
* C0214_11850: methyl-accepting chemotaxis protein [K03406]
* C0214_03410: chemotaxis protein [K03406]
* C0214_12860: methyl-accepting chemotaxis protein [K03406]
* C0214_10180: chemotaxis protein CheW [K03408]
* C0214_15790: chemotaxis protein CheW [K03408]
* C0214_15800: chemotaxis protein CheW [K03408]
* C0214_15810: hybrid sensor histidine kinase/response regulator [K03407; EC 2.7.13.3]
* C0214_10185: hybrid sensor histidine kinase/response regulator [K03407; EC 2.7.13.3]
* C0214_10175: two-component system response regulator [K03413]
* C0214_01825: response regulator [K03413]
* C0214_16455: response regulator [K03413]
* C0214_04060: response regulator [K03413]
* C0214_10170: chemotaxis response regulator protein-glutamate methylesterase [K03412; EC 3.1.1.61, 3.5.1.44]
* C0214_15815: chemotaxis response regulator protein-glutamate methylesterase [K03412; EC 3.1.1.61, 3.5.1.44]
* C0214_17035: chemotaxis protein CheB [K03412; EC 3.1.1.61, 3.5.1.44]
* C0214_07385: chemotaxis protein CheB [K03412; EC 3.1.1.61, 3.5.1.44]
* C0214_00570: ATPase [K11354; EC 2.7.13.3]
* C0214_22420: histidine kinase [K11354; EC 2.7.13.3]
* C0214_03875: two-component sensor histidine kinase [K07716; EC 2.7.13.3]
* C0214_01940: PAS domain-containing sensor histidine kinase [K07716; EC 2.7.13.3]
* C0214_04170: PleD family two-component system response regulator [K02488; EC 2.7.7.65]
* C0214_03055: PAS domain-containing sensor histidine kinase [K11357; EC 2.7.13.3]
* C0214_04165: two-component system response regulator [K11443]
* C0214_23145: two-component system response regulator [K11443]
* C0214_14660: hybrid sensor histidine kinase/response regulator [K13587; EC 2.7.13.3]
* C0214_07560: response regulator [K13587; EC 2.7.13.3]
* C0214_10190: histidine phosphotransferase [K13588]
* C0214_03435: DNA-binding response regulator [K13584]
* C0214_18090: response regulator [K13589]
* C0214_15920: response regulator [K13589]
* C0214_07915: C4-dicarboxylate ABC transporter [K11690]
* C0214_19215: PAS domain-containing sensor histidine kinase [K14986; EC 2.7.13.3]
* fixJ (C0214_19210): DNA-binding response regulator [K14987]
* C0214_19200: transcriptional regulator [K15861]
* C0214_22455: sigma-54-dependent Fis family transcriptional regulator [K10943]
* C0214_21835: amino acid ABC transporter ATP-binding protein [K10004; EC 7.4.2.1]
* C0214_21830: amino acid ABC transporter permease [K10002]
* C0214_21825: glutamate ABC transporter permease [K10003]
* C0214_21820: amino acid ABC transporter substrate-binding protein [K10001]
* C0214_19225: two-component system response regulator [K13815]
* C0214_04825: transcriptional regulator [K10914]
* C0214_02315: cyclic nucleotide-binding protein [K10914]
* C0214_23020: Crp/Fnr family transcriptional regulator [K10914]
* C0214_13315: glutaminase [K01425; EC 3.5.1.2]
* C0214_02435: two-component sensor histidine kinase [K15011; EC 2.7.13.3]
* C0214_02440: two-component system response regulator [K15012]
* C0214_15340: photosynthetic reaction center subunit M [K08929]
* C0214_15335: photosynthetic reaction center subunit L [K08928]
* C0214_15330: light-harvesting protein [K08926]
* C0214_15325: light-harvesting protein [K08927]
* puhA (C0214_26320): photosynthetic reaction center subunit H [K13991]
* petA (C0214_14360): ubiquinol-cytochrome c reductase iron-sulfur subunit [K00411; EC 7.1.1.8]
* C0214_14370: cytochrome c1 [K00413]
* C0214_14365: cytochrome b [K00410]
* C0214_03940: cytochrome c family protein [K08738]
* C0214_01510: cytochrome C [K08738]
* C0214_15835: hypothetical protein [K08738]
* C0214_09125: cytochrome ubiquinol oxidase subunit I [K00425; EC 7.1.1.7]
* C0214_07535: cytochrome bd-I ubiquinol oxidase subunit CydA [K00425; EC 7.1.1.7]
* C0214_05745: cytochrome ubiquinol oxidase subunit I [K00425; EC 7.1.1.7]
* C0214_11265: cytochrome ubiquinol oxidase subunit I [K00425; EC 7.1.1.7]
* cydB (C0214_09120): cytochrome d ubiquinol oxidase subunit II [K00426; EC 7.1.1.7]
* cydB (C0214_03065): cytochrome d ubiquinol oxidase subunit II [K00426; EC 7.1.1.7]
* cydB (C0214_07540): cytochrome d ubiquinol oxidase subunit II [K00426; EC 7.1.1.7]
* cydB (C0214_05740): cytochrome d ubiquinol oxidase subunit II [K00426; EC 7.1.1.7]
* C0214_07545: cytochrome bd-I oxidase subunit CydX [K00424; EC 7.1.1.7]
* C0214_25750: channel protein TolC [K12340]
* C0214_14325: sugar transporter [K01991]
* C0214_18950: sugar transporter [K01991]
* C0214_10660: sugar transporter [K01991]
* C0214_22680: sugar ABC transporter substrate-binding protein [K01991]
* C0214_24700: phosphotyrosine protein phosphatase [K25307; EC 3.1.3.48]
* C0214_10665: lipopolysaccharide biosynthesis protein [K16692; EC 2.7.10.3]
* C0214_02220: hypothetical protein [K01179; EC 3.2.1.4]
* C0214_05465: iron dicitrate transport regulator FecR [K07165]
* C0214_20915: iron dicitrate transport regulator FecR [K07165]
* C0214_10705: hybrid sensor histidine kinase/response regulator [K20975; EC 2.7.13.3]

## Compounds on the reference map, across all species
Oxygen; Orthophosphate; L-Glutamate; D-Glucose; Manganese; Oxaloacetate; Zinc cation; Succinate; L-Aspartate; L-Glutamine; Copper; Nitrite; D-Glucose 6-phosphate; Fumarate; (S)-Malate; Citrate; Acetoacetate; CO; Potassium cation; Nitrate; Hydrogen; Nickel; Magnesium cation; Ubiquinone; Nitric oxide; L-Noradrenaline; Nitrogen; L-Adrenaline; Menaquinone; L-Fucose; Trimethylamine N-oxide; Bacitracin; Tetrathionate; (3R)-3-Hydroxydodecanoyl-[acyl-carrier protein]; 2-Demethylmenaquinone; Fe-enterobactin; Vancomycin; Lead; Polymyxin B; N-(3-(S)-Hydroxybutyryl)homoserine lactone; 3-Hydroxy-palmitic acid methyl ester; Ramoplanin A2; Colistin sulfate; Fe3+; AI-2; 3',5'-Cyclic diGMP; CAI-1; 12-Methyltetradecanoic acid; cis-11-Methyl-2-dodecenoic acid; AIP-1; CSP; AIP-2; AIP-3; AIP-4; AgrD1 peptide

## Related pathways
* Oxidative phosphorylation; Peptidoglycan biosynthesis; Nitrogen metabolism; Bacterial chemotaxis; Flagellar assembly; Bacterial secretion system
